Nicotinate and nicotinamide metabolism - Brevundimonas sp. SGAir0440
KEGG pathway brev00760
Organism: Brevundimonas sp. SGAir0440 (Prokaryotes > Bacteria > Alphaproteobacteria > Brevundimonas)
Projected from a reference pathway through KEGG orthologs, so not all of it need apply to this organism.
Class: Metabolism > Metabolism of cofactors and vitamins

[NAD biosynthesis, aspartate => quinolinate => NAD (module M00115, complete in this genome)]
(1) L-Aspartate => Iminoaspartate. L-Aspartate + Oxygen <=> Iminoaspartate + Hydrogen peroxide (R00481, EC 1.4.3.16). Catalysed by L-aspartate oxidase: E7T10_14035.
(2) Iminoaspartate => Quinolinate. Quinolinate + 2 H2O + Orthophosphate <=> Iminoaspartate + Glycerone phosphate (R04292, EC 2.5.1.72). Catalysed by quinolinate synthase: nadA (E7T10_14045).
(3) Quinolinate => Nicotinate D-ribonucleotide. Nicotinate D-ribonucleotide + Diphosphate + CO2 <=> Quinolinate + 5-Phospho-alpha-D-ribose 1-diphosphate (R03348, EC 2.4.2.19). Catalysed by nicotinate-nucleotide pyrophosphorylase (carboxylating): nadC (E7T10_14030).
(4) Nicotinate D-ribonucleotide <=> Deamino-NAD+. ATP + Nicotinate D-ribonucleotide <=> Diphosphate + Deamino-NAD+ (R03005, EC 2.7.7.18). Catalysed by nicotinate-nucleotide adenylyltransferase: E7T10_00520.
(5) Deamino-NAD+ => NAD+. ATP + Deamino-NAD+ + L-Glutamine + H2O <=> AMP + Diphosphate + NAD+ + L-Glutamate (R00257, EC 6.3.5.1). Catalysed by NAD+ synthase (glutamine-hydrolysing): E7T10_00395.

[Further reactions]
Succinate semialdehyde => Succinate. Succinate semialdehyde + NAD+ + H2O <=> Succinate + NADH + H+ (R00713, EC 1.2.1.16). Catalysed by succinate-semialdehyde dehydrogenase / glutarate-semialdehyde dehydrogenase: E7T10_00575, E7T10_02570.
Succinate semialdehyde => Succinate. Succinate semialdehyde + NADP+ + H2O <=> Succinate + NADPH + H+ (R00714, EC 1.2.1.16, 1.2.1.79). Catalysed by succinate-semialdehyde dehydrogenase / glutarate-semialdehyde dehydrogenase: E7T10_00575, E7T10_02570.
Nicotinate D-ribonucleotide <=> Nicotinate. Nicotinate D-ribonucleotide + Diphosphate + ADP + Orthophosphate <=> Nicotinate + 5-Phospho-alpha-D-ribose 1-diphosphate + ATP + H2O + H+ (R01724, EC 6.3.4.21). Catalysed by nicotinate phosphoribosyltransferase: E7T10_07705.
Nicotinate D-ribonucleotide => Nicotinate D-ribonucleoside. Nicotinate D-ribonucleotide + H2O <=> Nicotinate D-ribonucleoside + Orthophosphate (R03346, EC 3.1.3.5). Catalysed by 5'/3'-nucleotidase: surE (E7T10_10425).
Deamino-NAD+ => Nicotinate D-ribonucleotide. Deamino-NAD+ + H2O <=> AMP + Nicotinate D-ribonucleotide (R03004, EC 3.6.1.22, 3.6.1.9). Catalysed by NAD+ diphosphatase: nudC (E7T10_00250); nucleoside triphosphate diphosphatase: mazG (E7T10_10215).
Nicotinamide => Nicotinate. Nicotinamide + H2O <=> Nicotinate + Ammonia (R01268, EC 3.5.1.19). Catalysed by nicotinamidase/pyrazinamidase: E7T10_06480.
NAD+ => Nicotinamide D-ribonucleotide. NAD+ + H2O <=> AMP + Nicotinamide D-ribonucleotide (R00103, EC 3.6.1.22, 3.6.1.9). Catalysed by NAD+ diphosphatase: nudC; nucleoside triphosphate diphosphatase: mazG.
Nicotinamide D-ribonucleotide <=> NAD+. ATP + Nicotinamide D-ribonucleotide <=> Diphosphate + NAD+ (R00137, EC 2.7.7.18). Catalysed by nicotinate-nucleotide adenylyltransferase: E7T10_00520.
NAD+ => NADP+. ATP + NAD+ <=> ADP + NADP+ (R00104, EC 2.7.1.23). Catalysed by NAD+ kinase: E7T10_08255.
NAD+ => Nicotinamide. NAD+ + Histone N6-acetyl-L-lysine + H2O <=> Nicotinamide + Histone-L-lysine + O-Acetyl-ADP-ribose + H+ (R10633, EC 2.3.1.286). Catalysed by NAD-dependent protein deacetylase/lipoamidase: E7T10_14255.
NAD+ => Nicotinamide. NAD+ + Protein N6-acetyl-L-lysine + H2O <=> Nicotinamide + Protein lysine + O-Acetyl-ADP-ribose + H+ (R10634, EC 2.3.1.286). Catalysed by NAD-dependent protein deacetylase/lipoamidase: E7T10_14255.
NAD+ <=> NADP+. NADPH + NAD+ + H+ <=> NADP+ + NADH + H+ (R13176, EC 7.1.1.1). Catalysed by proton-translocating NAD(P)+ transhydrogenase subunit alpha: E7T10_06700, E7T10_06705; proton-translocating NAD(P)+ transhydrogenase subunit beta: E7T10_06715.
Nicotinamide D-ribonucleotide => Nicotinate D-ribonucleotide. Nicotinamide D-ribonucleotide + H2O <=> Nicotinate D-ribonucleotide + Ammonia (R02322, EC 3.5.1.42). Catalysed by nicotinamide-nucleotide amidase: E7T10_10270.
Nicotinamide D-ribonucleotide => Nicotinamide-beta-riboside. Nicotinamide D-ribonucleotide + H2O <=> Nicotinamide-beta-riboside + Orthophosphate (R02323, EC 3.1.3.5). Catalysed by 5'/3'-nucleotidase: surE.

[Modules complete in this genome]
NAD biosynthesis, aspartate => quinolinate => NAD (M00115)
